Path2Models BMID000000140428: Limonene and pinene degradation
Organism: Brucella melitensis biotype 1 (strain 16M / ATCC 23456 / NCTC 10094)
9 reactions and 23 genes.
The model assigns no subsystems; reactions are grouped by the KEGG pathway of their KEGG reaction, so a group may be only a fragment of its pathway. Arrows are two-way because the pipeline did not curate directions.

1. alpha-Pinene dehydrogenase (MNXR60106_i), EC 1.14.-.-
   H2O + Myrtenol + an oxidized electron acceptor ⇌ AH2 + dioxygen + alpha-pinene  (intracellular)
   Genes: BME_RS14490
   KEGG R06401

2. alpha-Pinene monooxygenase (MNXR60109_i), EC 1.14.-.-
   H2O + pinocarveol ⇌ 2 H(+) + dioxygen + alpha-pinene + 2 e(-)  (intracellular)
   Genes: BME_RS14490
   KEGG R06404

3. alpha-Pinene monooxygenase (MNXR16605_i), EC 1.14.13.-
   H2O + alpha-pinene oxide + NAD(+) ⇌ H(+) + NADH(2-) + dioxygen + alpha-pinene  (intracellular)
   Genes: BME_RS04570
   KEGG R06406

4. Aldehyde:NAD+ oxidoreductase (MNXR4546_i), EC 1.2.1.3
   H2O + perillyl aldehyde + NAD(+) ⇌ 2 H(+) + NADH(2-) + perillate  (intracellular)
   Genes: BME_RS08645 or adh or BMEII0124 or BME_RS10790 or BMEII0141 or BMEII0142 or BMEII0242 or BME_RS11575 or amaB or BME_RS13170
   KEGG R06366

5. cis-2-Methyl-5-isopropylhexa-2,5-dienal dehydrogenase (MNXR60110_i), EC 1.2.1.-
   H2O + (2Z)-5-isopropyl-2-methylhexa-2,5-dienal + NAD(+) ⇌ H(+) + H(+) + NADH(2-) + cis-2-Methyl-5-isopropylhexa-2,5-dienoic acid  (intracellular)
   Genes: BME_RS00110 or BMEII0241
   KEGG R06407

6. trans-2-Methyl-5-isopropylhexa-2,5-dienoyl-CoA hydro-lyase (MNXR4971_i), EC 4.2.1.17
   3-Hydroxy-2,6-dimethyl-5-methylene-heptanoyl-CoA ⇌ trans-2-Methyl-5-isopropylhexa-2,5-dienoyl-CoA + H2O  (intracellular)
   Genes: BME_RS09630 or BME_RS12615
   KEGG R06412

7. cis-2-Methyl-5-isopropylhexa-2,5-dienoyl-CoA hydro-lyase (MNXR1023_i), EC 4.2.1.17
   3-Hydroxy-2,6-dimethyl-5-methylene-heptanoyl-CoA ⇌ cis-2-Methyl-5-isopropylhexa-2,5-dienoyl-CoA + H2O  (intracellular)
   Genes: BME_RS09630 or BME_RS12615
   KEGG R06411

8. 2,6-Dimethyl-5-methylene-3-oxo-heptanoyl-CoA C-acetyltransferase (MNXR60115_i), EC 2.3.1.-
   CoA + 2,6-Dimethyl-5-methylene-3-oxo-heptanoyl-CoA ⇌ propionyl-CoA(4-) + 3-Isopropylbut-3-enoyl-CoA  (intracellular)
   Genes: BME_RS00750 or BME_RS01700 or BME_RS04630 or BME_RS05340 or BME_RS09510 or BME_RS10210
   KEGG R06414

9. 2-hydroxy-4-isopropenylcyclohexane-1-carboxyl-CoA hydro-lyase (MNXR42156_i), EC 4.2.1.-
   H2O + Perillyl-CoA ⇌ 2-Hydroxy-4-isopropenylcyclohexane-1-carboxyl-CoA  (intracellular)
   Genes: BME_RS02390
   KEGG R06369